One subsystem of Results_151015_negative_control_0.25_iMM904_NADcorrected_1127_FTHFLm_YPD_g_m_n_c (tlawrence3/Tasmanian-Devil), a genome-scale metabolic model of Saccharomyces cerevisiae S288C: 35 reactions and 14 genes.
The model file names no subsystems; reactions are grouped by the subsystem or pathway that their identifiers have in BiGG, VMH, KEGG or MetaCyc, so a group may be only a fragment of its pathway.

1. Adentylate kinase (ITP)
   ITP <=> IDP  (cytosol)
   Genes: ADK1

2. AMP nucleosidase, EC 3.2.2.4
   AMP => Adenine + alpha D Ribose 5 phosphate  (cytosol)
   Genes: AMD1 or YBR284W or YJL070C

3. Purine-nucleoside phosphorylase (Adenosine), EC 2.4.2.1
   Adenosine <=> Adenine + alpha D Ribose 1 phosphate  (cytosol)
   Genes: PNP1

4. Purine-nucleoside phosphorylase (Deoxyadenosine), EC 2.4.2.1
   Deoxyadenosine <=> 2 Deoxy D ribose 1 phosphate + Adenine  (cytosol)
   Genes: PNP1

5. Deoxyuridine phosphorylase, EC 2.4.2.1, 2.4.2.2, 2.4.2.3
   Deoxyuridine <=> 2 Deoxy D ribose 1 phosphate + Uracil  (cytosol)
   Genes: PNP1

6. Purine-nucleoside phosphorylase (Deoxyguanosine), EC 2.4.2.1, 2.4.2.4
   Deoxyguanosine <=> 2 Deoxy D ribose 1 phosphate + Guanine  (cytosol)
   Genes: PNP1

7. Guanine deaminase, EC 3.5.4.3
   Guanine => Xanthine  (cytosol)
   Genes: GUD1

8. Purine-nucleoside phosphorylase (Xanthosine), EC 2.4.2.-, 2.4.2.1
   Xanthosine <=> alpha D Ribose 1 phosphate + Xanthine  (cytosol)
   Genes: PNP1

9. Purine-nucleoside phosphorylase (Guanosine), EC 2.4.2.1, 2.4.2.15
   Guanosine <=> Guanine + alpha D Ribose 1 phosphate  (cytosol)
   Genes: PNP1

10. Guanine phosphoribosyltransferase, EC 2.4.2.22, 2.4.2.7, 2.4.2.8
   Guanine + 5 Phospho alpha D ribose 1 diphosphate => GMP  (cytosol)
   Genes: HPT1

11. 5'-nucleotidase (dGMP), EC 3.1.3.5, 3.1.3.89
   GMP => Deoxyguanosine  (cytosol)

12. 5'-nucleotidase (GMP), EC 3.1.3.5
   GMP => Guanosine  (cytosol)

13. Guanosine kinase, EC 2.7.1.73
   Guanosine => GMP  (cytosol)

14. Purine-nucleoside phosphorylase (Inosine), EC 2.4.2.1, 2.4.2.15
   Inosine <=> Hypoxanthine + alpha D Ribose 1 phosphate  (cytosol)
   Genes: PNP1

15. Pyrimidine-nucleoside phosphorylase (uracil), EC 2.4.2.2, 2.4.2.3
   Uridine <=> alpha D Ribose 1 phosphate + Uracil  (cytosol)

16. Xanthine phosphoribosyltransferase, EC 2.4.2.22, 2.4.2.8
   5 Phospho alpha D ribose 1 diphosphate + Xanthine => Xanthosine 5 phosphate  (cytosol)
   Genes: XPT1

17. 5'-nucleotidase (XMP), EC 3.1.3.5
   Xanthosine 5 phosphate => Xanthosine  (cytosol)

18. CMP nucleosidase, EC 3.2.2.10
   CMP => Cytosine + alpha D Ribose 5 phosphate  (cytosol)

19. Cytosine deaminase, EC 3.5.4.1
   Cytosine => Uracil  (cytosol)
   Genes: FCY1

20. 5'-nucleotidase (dCMP), EC 3.1.3.5, 3.1.3.89
   CMP => Deoxycytidine  (cytosol)

21. Deoxycytidine deaminase, EC 3.5.4.5
   Deoxycytidine => Deoxyuridine  (cytosol)
   Genes: CDD1

22. Deoxyuridine kinase (ATP:Deoxyuridine), EC 2.7.1.145, 2.7.1.21
   Deoxyuridine => UMP  (cytosol)

23. 5'-nucleotidase (dUMP), EC 3.1.3.5, 3.1.3.89
   UMP => Deoxyuridine  (cytosol)

24. 5'-nucleotidase (UMP), EC 3.1.3.5
   UMP => Uridine  (cytosol)
   Genes: SDT1

25. Uridine kinase  ATPUridine, EC 2.7.1.213, 2.7.1.48
   Uridine => UMP  (cytosol)
   Genes: URK1

26. 5'-nucleotidase (CMP), EC 3.1.3.5, 3.1.3.91
   CMP => Cytidine  (cytosol)
   Genes: SDT1

27. Cytidine deaminase, EC 3.5.4.5
   Cytidine => Uridine  (cytosol)
   Genes: CDD1

28. Cytidine kinase (GTP), EC 2.7.1.213, 2.7.1.48
   Cytidine => CMP  (cytosol)
   Genes: URK1

29. 5'-nucleotidase (dAMP), EC 3.1.3.5, 3.1.3.89
   AMP => Deoxyadenosine  (cytosol)

30. 5'-nucleotidase (AMP), EC 3.1.3.5
   AMP => Adenosine  (cytosol)

31. Adenosine kinase, EC 2.7.1.20, 2.7.1.74
   Adenosine => AMP  (cytosol)
   Genes: ADO1

32. Insosine kinase, EC 2.7.1.73
   Inosine => IMP  (cytosol)

33. 5'-nucleotidase (IMP), EC 3.1.3.5, 3.1.3.99
   IMP => Inosine  (cytosol)
   Genes: ISN1

34. 5'-nucleotidase (dTMP), EC 3.1.3.35, 3.1.3.5, 3.1.3.89
   dTMP => Thymidine  (cytosol)

35. Thymidine kinase (ATP:thymidine), EC 2.7.1.145, 2.7.1.21
   Thymidine => dTMP  (cytosol)

Subsystem: Nucleotide Salvage Pathway